AGORA 1.03 Shigella flexneri 2002017: Unassigned
Organism: Shigella flexneri 2002017
5 reactions and 5 genes.

- ATP + proton + propionate => Propinol adenylate + Diphosphate in the cytosol. Propanoate:CoA ligase (AMP-forming) irreversible, encoded by g.2556.peg.4213 or g.2556.peg.4322.
- Propinol adenylate + Coenzyme A <=> AMP + proton + Propanoyl-CoA in the cytosol. Propinol Adenylate:Coa Ligase (AMP-Forming) Ec:6.2.1.17 Ec:6.2.1.1, encoded by g.2556.peg.4322 or g.2556.peg.4213.
- ATP + D-glycerate => 3-Phospho-D-glycerate + ADP + proton in the cytosol. ATP:(R)-Glycerate 3-Phosphotransferase Ec:2.7.1.31, encoded by g.2556.peg.1446 or g.2556.peg.2621.
- Isocitrate + Nicotinamide adenine dinucleotide phosphate <=> oxalatosuccinate(3-) + proton + Nicotinamide adenine dinucleotide phosphate - reduced in the cytosol. Isocitrate:NADP+ Oxidoreductase (Decarboxylating) Ec:1.1.1.42, encoded by g.2556.peg.920.
- oxalatosuccinate(3-) + proton => 2-Oxoglutarate + carbon dioxide in the cytosol. Oxalosuccinate:NADP+ Oxidoreductase (Decarboxylating) Ec:1.1.1.42, encoded by g.2556.peg.920.